Cardiolipin Biosynthesis CL(16:1(9Z)/22:6(4Z,7Z,10Z,13Z,16Z,19Z)/18:2(9Z,12Z)/16:1(9Z)) (SMP0093375, PW094396)

Organism: Rattus norvegicus
Category: Metabolic

Summary:
Cardiolipin (CL) is an important component of the inner mitochondrial membrane where it constitutes about 20% of the total lipid composition. It is essential for the optimal function of numerous enzymes that are involved in mitochondrial energy metabolism (Wikipedia). Cardiolipin biosynthesis occurs mainly in the mitochondria, but there also exists an alternative synthesis route for CDP-diacylglycerol that takes place in the endoplasmic reticulum. This second route may supplement this pathway. All membrane-localized enzymes are coloured dark green in the image. First, dihydroxyacetone phosphate (or glycerone phosphate) from glycolysis is used by the cytosolic enzyme glycerol-3-phosphate dehydrogenase [NAD(+)] to synthesize sn-glycerol 3-phosphate. Second, the mitochondrial outer membrane enzyme glycerol-3-phosphate acyltransferase esterifies an acyl-group to the sn-1 position of sn-glycerol 3-phosphate to form 1-acyl-sn-glycerol 3-phosphate (lysophosphatidic acid or LPA). Third, the enzyme 1-acyl-sn-glycerol-3-phosphate acyltransferase converts LPA into phosphatidic acid (PA or 1,2-diacyl-sn-glycerol 3-phosphate) by esterifying an acyl-group to the sn-2 position of the glycerol backbone. PA is then transferred to the inner mitochondrial membrane to continue cardiolipin synthesis. Fourth, magnesium-dependent phosphatidate cytidylyltransferase catalyzes the conversion of PA into CDP-diacylglycerol. Fifth, CDP-diacylglycerol--glycerol-3-phosphate 3-phosphatidyltransferase synthesizes phosphatidylglycerophosphate (PGP). Sixth, phosphatidylglycerophosphatase and protein-tyrosine phosphatase dephosphorylates PGP to form phosphatidylglycerol (PG). Last, cardiolipin synthase catalyzes the synthesis of cardiolipin by transferring a phosphatidyl group from a second CDP-diacylglycerol to PG. It requires a divalent metal cation cofactor.

Steps:
1. NADH + Dihydroxyacetone phosphate + Hydrogen Ion => NAD + Glycerol 3-phosphate; enzyme: Glycerol-3-phosphate dehydrogenase [NAD(+)], cytoplasmic (Gpd1l)
2. Palmitoleyl-CoA + Glycerol 3-phosphate => Coenzyme A + LPA(16:1(9Z)/0:0); enzyme: Glycerol-3-phosphate acyltransferase 2, mitochondrial (Gpat2)
3. Docosahexaenoyl-CoA + LPA(16:1(9Z)/0:0) => Coenzyme A + PA(16:1(9Z)/22:6(4Z,7Z,10Z,13Z,16Z,19Z)); enzyme: 1-acylglycerol-3-phosphate O-acyltransferase 1
4. Transport: PA(16:1(9Z)/22:6(4Z,7Z,10Z,13Z,16Z,19Z)) [Mitochondrial Outer Membrane] => PA(16:1(9Z)/22:6(4Z,7Z,10Z,13Z,16Z,19Z)) [Mitochondrial Inner Membrane]
5. PA(16:1(9Z)/22:6(4Z,7Z,10Z,13Z,16Z,19Z)) + Cytidine triphosphate => CDP-DG(16:1(9Z)/22:6(4Z,7Z,10Z,13Z,16Z,19Z)) + Pyrophosphate; enzyme: Phosphatidate cytidylyltransferase (Cds2); EC 2.7.7.41
6. CDP-DG(16:1(9Z)/22:6(4Z,7Z,10Z,13Z,16Z,19Z)) + Glycerol 3-phosphate => PGP(16:1(9Z)/22:6(4Z,7Z,10Z,13Z,16Z,19Z)) + Cytidine monophosphate; enzyme: CDP-diacylglycerol--glycerol-3-phosphate 3-phosphatidyltransferase (Pgs1); EC 2.7.8.5
7. PGP(16:1(9Z)/22:6(4Z,7Z,10Z,13Z,16Z,19Z)) + Water => PG(16:1(9Z)/22:6(4Z,7Z,10Z,13Z,16Z,19Z)) + Phosphate; enzyme: Phosphatidylglycerophosphatase and protein-tyrosine phosphatase 1 (Ptpmt1)
8. CDP-DG(18:2(9Z,12Z)/16:1(9Z)) + PG(16:1(9Z)/22:6(4Z,7Z,10Z,13Z,16Z,19Z)) => Cytidine monophosphate + CL(16:1(9Z)/22:6(4Z,7Z,10Z,13Z,16Z,19Z)/18:2(9Z,12Z)/16:1(9Z)); enzyme: Cardiolipin synthase (CMP-forming) (Crls1)

Linked pathways:
Glycolysis via Dihydroxyacetone phosphate

Proteins:
Phosphatidate cytidylyltransferase (Cds2, G3V8W2); Phosphatidylglycerophosphatase and protein-tyrosine phosphatase 1 (Ptpmt1, G3V7B6); CDP-diacylglycerol--glycerol-3-phosphate 3-phosphatidyltransferase (Pgs1, D4A5W8); Cardiolipin synthase (CMP-forming) (Crls1, Q5U2V5); Glycerol-3-phosphate dehydrogenase [NAD(+)] (Gpd1l, D3ZAP9); Glycerol-3-phosphate acyltransferase 2, mitochondrial (Gpat2, D3ZI76); 1-acylglycerol-3-phosphate O-acyltransferase 1

Metabolites:
CDP-DG(16:1(9Z)/22:6(4Z,7Z,10Z,13Z,16Z,19Z)); CDP-DG(18:2(9Z,12Z)/16:1(9Z)); CL(16:1(9Z)/22:6(4Z,7Z,10Z,13Z,16Z,19Z)/18:2(9Z,12Z)/16:1(9Z)); Coenzyme A; Cytidine monophosphate; Cytidine triphosphate; Dihydroxyacetone phosphate; Docosahexaenoyl-CoA; Glycerol 3-phosphate; Hydrogen Ion; LPA(16:1(9Z)/0:0); NAD; NADH; PA(16:1(9Z)/22:6(4Z,7Z,10Z,13Z,16Z,19Z)); PG(16:1(9Z)/22:6(4Z,7Z,10Z,13Z,16Z,19Z)); PGP(16:1(9Z)/22:6(4Z,7Z,10Z,13Z,16Z,19Z)); Palmitoleyl-CoA; Phosphate; Pyrophosphate; Water